AGORA2 Escherichia coli 83972: Folate metabolism
Organism: Escherichia coli 83972
29 reactions and 32 genes.

reaction | equation | compartment | EC | gene rule | PMID
4-amino-4-deoxychorismate synthase | chorismate + L-glutamine => 4-amino-4-deoxychorismate + L-glutamate | cytosol | 2.6.1.85 | 525281.3.2791_21.peg or 525281.3.686_22.peg | -
4-aminobenzoate synthase | 4-amino-4-deoxychorismate => 4-Aminobenzoate + H+ + Pyruvate | cytosol | 4.1.3.38 | 525281.3.380.peg | -
dihydropteroate synthase | 2-Amino-4-hydroxy-6-hydroxymethyl-7,8-dihydropteridine + 4-Aminobenzoate => Dihydropteroate + H2O | cytosol | 2.5.1.15 | (WP_000764731.1 or HMPREF0358_RS06145) or WP_000445244.1 | -
dihydrofolate synthase | ATP + Dihydropteroate + L-glutamate => ADP + 7,8-Dihydrofolate + H+ + phosphate | cytosol | 6.3.2.12 | 525281.3.4123_11_19.peg | -
dihydrofolate reductase | 7,8-Dihydrofolate + NADP+ <=> Folate + NADPH | cytosol | 1.5.1.3 | HMPREF0358_RS21140 or (WP_000624375.1 or HMPREF0358_RS0124120) | -
Dihydrofolate Reductase | 7,8-Dihydrofolate + H+ + NADPH <=> NADP+ + 5,6,7,8-Tetrahydrofolate | cytosol | 1.5.1.3 | 525281.3.1222_12.peg | -
5-Formyltetrahydrofolate:L-glutamate N-formiminotransferase | 5-formyltetrahydrofolate(2-) + L-glutamate <=> H+ + N-Formyl-L-glutamate + 5,6,7,8-Tetrahydrofolate | cytosol | - | HMPREF0358_RS10785 or WP_000004425.1 | -
TetrahydrofolateL-glutamate gamma-ligase (ADP-forming) | ATP + L-glutamate + 5,6,7,8-Tetrahydrofolate => ADP + H+ + phosphate + Tetrahydrofolyl-[Glu](2) | cytosol | 6.3.2.17 | 525281.3.4123_11_19.peg | -
Glutamate formiminotransferase (EC 2.1.2.5) @ Glutamate formyltransferase | 5-Formiminotetrahydrofolate + L-glutamate <=> N-Formimidoyl-L-glutamate + H+ + 5,6,7,8-Tetrahydrofolate | cytosol | 2.1.2.5 | WP_000004425.1 or HMPREF0358_RS10785 | -
Glycine Cleavage System | Glycine + NAD+ + 5,6,7,8-Tetrahydrofolate => CO2 + 5,10-Methylenetetrahydrofolate + NADH + Ammonium | cytosol | 2.1.2.10 | HMPREF0358_RS03435 or WP_001028626.1 | -
methylenetetrahydrofolate reductase NADPH2 | 5-Methyltetrahydrofolate + NADP+ <=> 2 H+ + 5,10-Methylenetetrahydrofolate + NADPH | cytosol | 1.5.1.20 | WP_000007515.1 or HMPREF0358_RS07810 | -
Methylenetetrahydrofolate Dehydrogenase (NADP) | 5,10-Methylenetetrahydrofolate + NADP+ <=> 5,10-Methenyltetrahydrofolate + NADPH | cytosol | 1.5.1.5 | HMPREF0358_RS12315 and HMPREF0358_RS12315 | -
aminomethyltransferase | 5-formyltetrahydrofolate(2-) + H+ <=> H2O + 5,10-Methenyltetrahydrofolate | cytosol | - | HMPREF0358_RS03435 or WP_001028626.1 | -
Methenyltetrahydrofolate Cyclohydrolase | H2O + 5,10-Methenyltetrahydrofolate <=> 10-Formyltetrahydrofolate + H+ | cytosol | 3.5.4.9 | HMPREF0358_RS12315 and HMPREF0358_RS12315 | -
Folylpolyglutamate Synthetase (10Fthf) | 10-Formyltetrahydrofolate + ATP + 4 L-glutamate => 10-formyltetrahydrofolate-[Glu](5) + ADP + 3 H2O + H+ + phosphate | cytosol | 6.3.2.17 | HMPREF0358_RS04170 and HMPREF0358_RS04170 | -
formyltetrahydrofolate deformylase | 10-Formyltetrahydrofolate + H2O => Formate + H+ + 5,6,7,8-Tetrahydrofolate | cytosol | 3.5.1.10 | WP_000555849.1 or HMPREF0358_RS19810 | -
rxn03005 | N2-Formyl-N1-(5-phospho-D-ribosyl)glycinamide + 2 H+ + 5,6,7,8-Tetrahydrofolate <=> N1-(5-Phospho-D-ribosyl)glycinamide + H2O + 5,10-Methenyltetrahydrofolate | cytosol | - | HMPREF0358_RS03435 or WP_001028626.1 | -
dihydropteroate synthase | 2-Amino-4-hydroxy-6-hydroxymethyl-7,8-dihydropteridine diphosphate + 4-Aminobenzoate => Dihydropteroate + Diphosphate | cytosol | 2.5.1.15 | 525281.3.3699.peg | -
alkaline phosphatase (Dihydroneopterin) | 7,8-dihydroneopterin 3-triphosphate(4-) + 3 H2O => Dihydroneopterin + 2 H+ + 3 phosphate | cytosol | 3.1.3.1 | WP_001304842.1 or HMPREF0358_RS11630 | -
dihydroneopterin aldolase | Dihydroneopterin => 2-Amino-4-hydroxy-6-hydroxymethyl-7,8-dihydropteridine + glycolaldehyde | cytosol | 4.1.2.25 | 525281.3.3588_7.peg | -
2-amino-4-hydroxy-6-hydroxymethyldihydropteridine diphosphokinase | 2-Amino-4-hydroxy-6-hydroxymethyl-7,8-dihydropteridine + ATP => 2-Amino-4-hydroxy-6-hydroxymethyl-7,8-dihydropteridine diphosphate + AMP + H+ | cytosol | 2.7.6.3 | 525281.3.1120.peg | -
Meso-diaminopimelate D-dehydrogenase | meso-2,6-Diaminoheptanedioate + H2O + NADP+ <=> H+ + L-2-Amino-6-oxopimelate + NADPH + Ammonium | cytosol | 1.4.1.16 | 525281.3.4595.peg | -
Dihydroneopterin triphosphate pyrophosphatase | 7,8-dihydroneopterin 3-triphosphate(4-) + H2O => Dihydroneopterin monophosphate + H+ + Diphosphate | cytosol | 3.6.1.- | - | -
Dihydroneopterin monophosphate dephosphorylase | Dihydroneopterin monophosphate + H2O => Dihydroneopterin + phosphate | cytosol | 3.6.1.- | - | -
5-Formethyltetrahydrofolate Cyclo-Ligase | 5-formyltetrahydrofolate(2-) + ATP => ADP + 5,10-Methenyltetrahydrofolate + phosphate | cytosol | 6.3.3.2 | HMPREF0358_RS01595 or WP_000192752.1 | -
GTP 7, 8-8, 9-Dihydrolase | GTP + H2O => Formamidopyrimidine nucleoside triphosphate | cytosol | 3.5.4.16 | HMPREF0358_RS04945 or (WP_001065677.1 or HMPREF0358_RS08630) | -
Formamidopyrimidine Nucleoside Triphosphate 7, 8-8, 9-Dihydrolase | Formamidopyrimidine nucleoside triphosphate + H2O => 2,5-Diaminopyrimidine nucleoside triphosphate + Formate + H+ | cytosol | 3.5.4.16 | HMPREF0358_RS04945 or (WP_001065677.1 or HMPREF0358_RS08630) | -
GTP 7, 8-8, 9-Dihydrolase | 2,5-Diaminopyrimidine nucleoside triphosphate => 2,5-Diamino-6-(5-triphosphoryl-3,4-trihydroxy-2-oxopentyl)- amino-4-oxopyrimidine | cytosol | 3.5.4.16 | HMPREF0358_RS04945 or (HMPREF0358_RS08630 or WP_001065677.1) | -
2-Amino-4-Hydroxy-6- (Erythro-1, 2, 3-Trihydroxypropyl) Dihydropteridine Triphosphate 7, 8-8, 9-Dihydrolase | 7,8-dihydroneopterin 3-triphosphate(4-) + H2O => 2,5-Diamino-6-(5-triphosphoryl-3,4-trihydroxy-2-oxopentyl)- amino-4-oxopyrimidine | cytosol | 3.5.4.16 | HMPREF0358_RS04945 or (HMPREF0358_RS08630 or WP_001065677.1) | -